1547597.7 (emmamglass/ProbioticsAndWomensHealth): Folate biosynthesis
Organism: Sanguibacteroides justesenii
16 reactions and 14 genes.
The model file names no subsystems; reactions are grouped by the subsystem or pathway that their identifiers have in BiGG, VMH, KEGG or MetaCyc, so a group may be only a fragment of its pathway.
Identifiers like buy:D8S85_18410 are KEGG genes, often of other species, which seem to stand in for this genome's matching genes.

- H2O + GTP → Formamidopyrimidine nucleoside triphosphate + H+ in the cytosol. Gtp 8,9-Hydrolase (EC 3.5.4.16), encoded by buy:D8S85_18410 or wsu:WS2117 or str:Sterm_2941.
- H2O + Formamidopyrimidine nucleoside triphosphate ⇌ 2,5-Diaminopyrimidine nucleoside triphosphate + Formate + H+ in the cytosol. Formamidopyrimidine Nucleoside Triphosphate Amidohydrolase (EC 3.5.4.16), encoded by buy:D8S85_18410 or wsu:WS2117 or str:Sterm_2941.
- 2,5-Diaminopyrimidine nucleoside triphosphate ⇌ 2,5-Diamino-6-(5'-triphosphoryl-3',4'-trihydroxy-2'-oxopentyl)- amino-4-oxopyrimidine in the cytosol. 2,5-Diaminopyrimidine Nucleoside Triphosphate Mutase (EC 3.5.4.16), encoded by buy:D8S85_18410 or wsu:WS2117 or str:Sterm_2941.
- 2,5-Diamino-6-(5'-triphosphoryl-3',4'-trihydroxy-2'-oxopentyl)- amino-4-oxopyrimidine → 7,8-Dihydroneopterin 3'-triphosphate + H2O in the cytosol. 2-Amino-4-Hydroxy-6-(Erythro-1,2,3-Trihydroxypropyl) Dihydropteridine Triphosphate Hydrolase (EC 3.5.4.16), encoded by buy:D8S85_18410 or wsu:WS2117 or str:Sterm_2941.
- 7,8-Dihydroneopterin 3'-triphosphate ⇌ 6-Pyruvoyltetrahydropterin + Triphosphate in the cytosol. 2-Amino-4-Hydroxy-6-(Erythro-1,2,3-Trihydroxypropyl) Dihydropteridine Triphosphate Lyase (EC 4.2.3.12), encoded by buy:D8S85_03610.
- H2O + 7,8-Dihydroneopterin 3'-triphosphate ⇌ 2-amino-4-oxo-3,4,5,6,7,8-hexahydropteridine-6-carboxylate + H+ + Acetaldehyde + Triphosphate in the cytosol. 7,8-Dihydroneopterin 3'-Triphosphate Acetaldehyde-Lyase (6-Carboxy-5,6,7,8-Tetrahydropterin And Triphosphate-Forming) (EC 4.1.2.50), encoded by buy:D8S85_03610.
- 3 H2O + 7,8-Dihydroneopterin 3'-triphosphate → Dihydroneopterin + 3 Phosphate + 2 H+ in the cytosol. 2-Amino-4-Hydroxy-6-(Erythro-1,2,3-Trihydroxypropyl) Dihydropteridine Triphosphate Phosphohydrolase (Alkaline Optimum) (EC 3.1.3.1), encoded by llm:llmg_1854.
- Dihydroneopterin ⇌ Glycolaldehyde + 6-hydroxymethyl dihydropterin in the cytosol. Dihydroneopterin Aldolase (EC 4.1.2.25), encoded by buy:D8S85_17495.
- ATP + 6-hydroxymethyl dihydropterin ⇌ 2-Amino-4-hydroxy-6-hydroxymethyl-7-8-dihydropteridinediphosphate + AMP + 2 H+ in the cytosol. 2-amino-4-hydroxy-6-hydroxymethyldihydropteridine diphosphokinase (EC 2.7.6.3), encoded by buy:D8S85_17910.
- ABEE + 2-Amino-4-hydroxy-6-hydroxymethyl-7-8-dihydropteridinediphosphate → PPi + Dihydropteroate in the cytosol. (2-amino-4-hydroxy-7,8-dihydropteridin-6-yl)methyl-diphosphate:4-aminobenzoate 2-amino-4-hydroxydihydropteridine-6-methenyltransferase (EC 2.5.1.15), encoded by buy:D8S85_00970.
- Dihydropteroate + ATP + L-Glutamate → ADP + Phosphate + H+ + Dihydrofolate in the cytosol. 7,8-dihydrofolate synthetase (EC 6.3.2.12, 6.3.2.17), encoded by buy:D8S85_02845.
- ABEE + 6-hydroxymethyl dihydropterin ⇌ H2O + Dihydropteroate in the cytosol. 2-Amino-4-hydroxy-6-hydroxymethyl-7,8-dihydropteridine:4- (EC 2.5.1.15), encoded by buy:D8S85_00970.
- 2-amino-4-oxo-4,7-dihydro-3H-pyrrolo[2,3-d]pyrimidine-5-carboxylate + ATP + NH3 → 7-Cyano-7-deazaguanine + H2O + ADP + Phosphate + H+ in the cytosol. 7-carboxy-7-carbaguanine:ammonia ligase (ADP-forming) (EC 6.3.4.20), encoded by buy:D8S85_03605.
- H2O + GTP → 8-amino-2,12,12-trihydroxy-4,4a,5a,6,9,10,11,11a,12,12a-decahydro-[1,3,2]dioxaphosphinino[4',5':5,6]pyrano[3,2-g]pteridine 2-oxide + PPi + H+ in the cytosol. Molybdenum Cofactor Biosynthesis Protein 1 (EC 4.1.99.18), encoded by mtuh:I917_06110 or salq:SYNTR_0164.
- L-Glutamine + Chorismate ⇌ L-Glutamate + ADC in the cytosol. Aminodeoxychorismate Synthase (EC 2.6.1.85), encoded by buy:D8S85_05305.
- ADC → ABEE + Pyruvate + H+ in the cytosol. Aminodeoxychorismate Lyase (EC 4.1.3.38), encoded by buy:D8S85_05300.

Genes: buy:D8S85_18410, wsu:WS2117, str:Sterm_2941, buy:D8S85_03610, buy:D8S85_03605, buy:D8S85_02845, llm:llmg_1854, mtuh:I917_06110, salq:SYNTR_0164, buy:D8S85_17495, buy:D8S85_17910, buy:D8S85_05300, buy:D8S85_05305, buy:D8S85_00970